AGORA2 Salmonella enterica subsp enterica serovar Saintpaul str SARA23: Folate metabolism
Organism: Salmonella enterica subsp enterica serovar Saintpaul str SARA23
28 reactions and 31 genes.

1. 4-amino-4-deoxychorismate synthase (ADCS), EC 2.6.1.85
   chorismate + L-glutamine → 4-amino-4-deoxychorismate + L-glutamate  (cytosol)
   Genes: 439846.4.2342_22.peg or 439846.4.3957_21.peg

2. 4-aminobenzoate synthase (ADCL), EC 4.1.3.38
   4-amino-4-deoxychorismate → 4-Aminobenzoate + H+ + Pyruvate  (cytosol)
   Genes: 439846.4.1618.peg

3. dihydropteroate synthase (DHPS), EC 2.5.1.15
   2-Amino-4-hydroxy-6-hydroxymethyl-7,8-dihydropteridine + 4-Aminobenzoate → Dihydropteroate + H2O  (cytosol)
   Genes: (SESPA_RS23855 or WP_000764711.1) or WP_000445185.1

4. dihydrofolate synthase (DHFS), EC 6.3.2.12
   ATP + Dihydropteroate + L-glutamate → ADP + 7,8-Dihydrofolate + H+ + phosphate  (cytosol)
   Genes: 439846.4.2912_11_19.peg

5. dihydrofolate reductase (DHFOR2), EC 1.5.1.3
   7,8-Dihydrofolate + NADP+ ⇌ Folate + NADPH  (cytosol)
   Genes: SESPA_RS09380 or WP_000624379.1

6. Dihydrofolate Reductase (DHFR), EC 1.5.1.3
   7,8-Dihydrofolate + H+ + NADPH ⇌ NADP+ + 5,6,7,8-Tetrahydrofolate  (cytosol)
   Genes: 439846.4.572_12.peg

7. 5-Formyltetrahydrofolate:L-glutamate N-formiminotransferase (5MTHFGLUNFT)
   5-formyltetrahydrofolate(2-) + L-glutamate ⇌ H+ + N-Formyl-L-glutamate + 5,6,7,8-Tetrahydrofolate  (cytosol)
   Genes: SESPA_RS24400 or WP_001285165.1

8. TetrahydrofolateL-glutamate gamma-ligase (ADP-forming) (FPGS_tm), EC 6.3.2.17
   ATP + L-glutamate + 5,6,7,8-Tetrahydrofolate → ADP + H+ + phosphate + Tetrahydrofolyl-[Glu](2)  (cytosol)
   Genes: 439846.4.2912_11_19.peg

9. Glutamate formiminotransferase (EC 2.1.2.5) @ Glutamate formyltransferase (GLUFORT)
   5-Formiminotetrahydrofolate + L-glutamate ⇌ N-Formimidoyl-L-glutamate + H+ + 5,6,7,8-Tetrahydrofolate  (cytosol)
   Genes: WP_001285165.1 or SESPA_RS24400

10. Glycine Cleavage System (GLYCL), EC 2.1.2.10
   Glycine + NAD+ + 5,6,7,8-Tetrahydrofolate → CO2 + 5,10-Methylenetetrahydrofolate + NADH + Ammonium  (cytosol)
   Genes: WP_001266937.1 or WP_000972958.1 or (SESPA_RS20585 or WP_001028593.1)

11. methylenetetrahydrofolate reductase NADPH2 (METFR), EC 1.5.1.20
   5-Methyltetrahydrofolate + NADP+ ⇌ 2 H+ + 5,10-Methylenetetrahydrofolate + NADPH  (cytosol)
   Genes: SESPA_RS27680 or WP_000007508.1

12. Methylenetetrahydrofolate Dehydrogenase (NADP) (MTHFD), EC 1.5.1.5
   5,10-Methylenetetrahydrofolate + NADP+ ⇌ 5,10-Methenyltetrahydrofolate + NADPH  (cytosol)
   Genes: SESPA_RS11530 and SESPA_RS11530

13. aminomethyltransferase (FOMETR)
   5-formyltetrahydrofolate(2-) + H+ ⇌ H2O + 5,10-Methenyltetrahydrofolate  (cytosol)
   Genes: SESPA_RS20585 or WP_001028593.1

14. Methenyltetrahydrofolate Cyclohydrolase (MTHFC), EC 3.5.4.9
   H2O + 5,10-Methenyltetrahydrofolate ⇌ 10-Formyltetrahydrofolate + H+  (cytosol)
   Genes: SESPA_RS11530 and SESPA_RS11530

15. Folylpolyglutamate Synthetase (10Fthf) (FPGS7), EC 6.3.2.17
   10-Formyltetrahydrofolate + ATP + 4 L-glutamate → 10-formyltetrahydrofolate-[Glu](5) + ADP + 3 H2O + H+ + phosphate  (cytosol)
   Genes: SESPA_RS19935 and SESPA_RS19935

16. formyltetrahydrofolate deformylase (FTHFD), EC 3.5.1.10
   10-Formyltetrahydrofolate + H2O → Formate + H+ + 5,6,7,8-Tetrahydrofolate  (cytosol)
   Genes: SESPA_RS17070 or WP_001191156.1

17. rxn03005 (THFHL)
   N2-Formyl-N1-(5-phospho-D-ribosyl)glycinamide + 2 H+ + 5,6,7,8-Tetrahydrofolate ⇌ N1-(5-Phospho-D-ribosyl)glycinamide + H2O + 5,10-Methenyltetrahydrofolate  (cytosol)
   Genes: SESPA_RS20585 or WP_001028593.1

18. dihydropteroate synthase (FOLD3), EC 2.5.1.15
   2-Amino-4-hydroxy-6-hydroxymethyl-7,8-dihydropteridine diphosphate + 4-Aminobenzoate → Dihydropteroate + Diphosphate  (cytosol)
   Genes: 439846.4.3782.peg

19. Meso-diaminopimelate D-dehydrogenase (DAPMDH), EC 1.4.1.16
   meso-2,6-Diaminoheptanedioate + H2O + NADP+ ⇌ H+ + L-2-Amino-6-oxopimelate + NADPH + Ammonium  (cytosol)
   Genes: 439846.4.2907.peg or 439846.4.3482.peg

20. Dihydroneopterin triphosphate pyrophosphatase (DNTPPA), EC 3.6.1.-
   7,8-dihydroneopterin 3-triphosphate(4-) + H2O → Dihydroneopterin monophosphate + H+ + Diphosphate  (cytosol)

21. Dihydroneopterin monophosphate dephosphorylase (DNMPPA), EC 3.6.1.-
   Dihydroneopterin monophosphate + H2O → Dihydroneopterin + phosphate  (cytosol)

22. dihydroneopterin aldolase (DHNPA), EC 4.1.2.25
   Dihydroneopterin → 2-Amino-4-hydroxy-6-hydroxymethyl-7,8-dihydropteridine + glycolaldehyde  (cytosol)
   Genes: 439846.4.3695_7.peg

23. 2-amino-4-hydroxy-6-hydroxymethyldihydropteridine diphosphokinase (HPPK), EC 2.7.6.3
   2-Amino-4-hydroxy-6-hydroxymethyl-7,8-dihydropteridine + ATP → 2-Amino-4-hydroxy-6-hydroxymethyl-7,8-dihydropteridine diphosphate + AMP + H+  (cytosol)
   Genes: 439846.4.676.peg

24. 5-Formethyltetrahydrofolate Cyclo-Ligase (FTHFCL), EC 6.3.3.2
   5-formyltetrahydrofolate(2-) + ATP → ADP + 5,10-Methenyltetrahydrofolate + phosphate  (cytosol)
   Genes: (SESPA_RS22730 or WP_001520956.1) or WP_001263767.1

25. GTP 7, 8-8, 9-Dihydrolase (r0120), EC 3.5.4.16
   GTP + H2O → Formamidopyrimidine nucleoside triphosphate  (cytosol)
   Genes: SESPA_RS19115

26. Formamidopyrimidine Nucleoside Triphosphate 7, 8-8, 9-Dihydrolase (r0775), EC 3.5.4.16
   Formamidopyrimidine nucleoside triphosphate + H2O → 2,5-Diaminopyrimidine nucleoside triphosphate + Formate + H+  (cytosol)
   Genes: SESPA_RS19115

27. GTP 7, 8-8, 9-Dihydrolase (r0777), EC 3.5.4.16
   2,5-Diaminopyrimidine nucleoside triphosphate → 2,5-Diamino-6-(5-triphosphoryl-3,4-trihydroxy-2-oxopentyl)- amino-4-oxopyrimidine  (cytosol)
   Genes: SESPA_RS19115

28. 2-Amino-4-Hydroxy-6- (Erythro-1, 2, 3-Trihydroxypropyl) Dihydropteridine Triphosphate 7, 8-8, 9-Dihydrolase (r0708), EC 3.5.4.16
   7,8-dihydroneopterin 3-triphosphate(4-) + H2O → 2,5-Diamino-6-(5-triphosphoryl-3,4-trihydroxy-2-oxopentyl)- amino-4-oxopyrimidine  (cytosol)
   Genes: SESPA_RS19115

Genes: SESPA_RS24400, WP_001285165.1, 439846.4.1618.peg, 439846.4.2342_22.peg, 439846.4.3957_21.peg, 439846.4.2907.peg, 439846.4.3482.peg, SESPA_RS09380, WP_000624379.1, 439846.4.572_12.peg, 439846.4.2912_11_19.peg, 439846.4.3695_7.peg, SESPA_RS23855, WP_000764711.1, WP_000445185.1, 439846.4.3782.peg, SESPA_RS20585, WP_001028593.1, SESPA_RS19935, SESPA_RS22730, WP_001520956.1, WP_001263767.1, SESPA_RS17070, WP_001191156.1, WP_001266937.1, WP_000972958.1, 439846.4.676.peg, SESPA_RS27680, WP_000007508.1, SESPA_RS11530, SESPA_RS19115